di-myo-inositol phosphate biosynthesis in an organism or community that the file does not name
Subsystem of GCA_013009555.1 (dienerlab/2026_strain_course), a genome-scale metabolic model of an organism or community that the file does not name. It holds 4 reactions and 1 gene.

1. 1D-myo-inositol-3-phosphate lyase (isomerizing) (rxn05072_c0), EC 5.5.1.4
   D-glucose-6-phosphate <-> Inositol 3-phosphate  (cytosol)
   Genes: CP046176_1_1441

2. 1D-myo-inositol-3-phosphate lyase (isomerizing) (rxn15668_c0), EC 5.5.1.4
   6-O-phosphonato-alpha-D-glucopyranose <-> Inositol 3-phosphate  (cytosol)
   Genes: CP046176_1_1441

3. 1D-myo-inositol-3-phosphate lyase (isomerizing) (rxn15669_c0), EC 5.5.1.4
   beta-D-Glucose 6-phosphate <-> Inositol 3-phosphate  (cytosol)
   Genes: CP046176_1_1441

4. myo-Inositol Synthesis (rxn33927_c0), EC 5.5.1.4
   H2O + D-glucose-6-phosphate -> Phosphate + L-Inositol  (cytosol)
   Genes: CP046176_1_1441